One subsystem of 166486.0 (lanl/friendlyNets), a genome-scale metabolic model of Roseburia intestinalis: 3 reactions and 2 genes.
The model file names no subsystems; reactions are grouped by the subsystem or pathway that their identifiers have in BiGG, VMH, KEGG or MetaCyc, so a group may be only a fragment of its pathway.

reaction | equation | compartment | EC | gene rule | PMID
2,5-Diaminopyrimidine nucleoside triphosphate mutase | 2,5-Diaminopyrimidine nucleoside triphosphate ⇌ 2,5-Diamino-6-(5'-triphosphoryl-3',4'-trihydroxy-2'-oxopentyl)- amino-4-oxopyrimidine | cytosol | 3.5.4.16 | UQT31624.1 | -
7,8-dihydropteroate:L-glutamate ligase (ADP-forming) | Dihydropteroate + ATP + L-Glutamate → ADP + Phosphate + H+ + Dihydrofolate | cytosol | 6.3.2.12, 6.3.2.17 | UQT31777.1 and UQT31777.1 | -
Tetrahydrofolate:L-glutamate gamma-ligase (ADP-forming) | ATP + L-Glutamate + Tetrahydrofolate → THF-L-glutamate + ADP + Phosphate + H+ | cytosol | 6.3.2.17 | UQT31777.1 | -

Subsystem: Folate biosynthesis